1382920.3 (emmamglass/PATHGENN), a genome-scale metabolic model of Helicobacter pylori oki102: subsystems with one or two reactions
The model file names no subsystems; reactions are grouped by the subsystem or pathway that their identifiers have in BiGG, VMH, KEGG or MetaCyc, so a group may be only a fragment of its pathway.
Gene identifiers with a prefix, such as hpyb:HPOKI102_05735, appear to be sequence matches in KEGG and can belong to other species.

1. 4-epimerase, EC 5.1.3.2
   UDP-glucose ⇌ UDP-galactose  (cytosol)
   Genes: hpyb:HPOKI102_05735
Subsystem: Galactose metabolism

1. Glu-Trna(Gln):L-Glutamine Amido-Ligase(Adp-Forming), EC 6.3.5.7
   L-Glutamine + Glu-tRNA(Gln) + H2O + ATP ⇌ L-Glutamate + Gln-tRNA(Gln) + ADP + Phosphate + H+  (cytosol)
   Genes: hpyb:HPOKI102_05090 or hpyb:HPOKI102_03720 or hpyb:HPOKI102_02880
2. Asp-tRNA(Asn):L-glutamine amido-ligase (ADP-forming), EC 6.3.5.6
   Asn-tRNA(Asn) + ADP + Phosphate + L-Glutamate + 2 H+ ⇌ Asp-tRNA(Asn) + H2O + ATP + L-Glutamine  (cytosol)
   Genes: hpyb:HPOKI102_05090 or hpyb:HPOKI102_03720 or hpyb:HPOKI102_02880
Subsystem: Aminoacyl-tRNA biosynthesis

1. ATP:molybdopterin adenylyltransferase, EC 2.7.7.75
   Molybdopterin + ATP ⇌ 5'-O-{[({[(5aR,8R,9aR)-2-amino-4-oxo-6-sulfanyl-7-sulfido-3,5,5a,8,9a,10-hexahydro-4H-pyrano[3,2-g]pteridin-8-yl]methoxy}phosphinato)oxy]phosphinato}adenosine + PPi  (cytosol)
   Genes: hhq:HPSH169_04100
2. Adenylyl-Molybdopterin:Molybdate Molybdate Transferase (Amp-Forming), EC 2.10.1.1
   Molybdate + 5'-O-{[({[(5aR,8R,9aR)-2-amino-4-oxo-6-sulfanyl-7-sulfido-3,5,5a,8,9a,10-hexahydro-4H-pyrano[3,2-g]pteridin-8-yl]methoxy}phosphinato)oxy]phosphinato}adenosine + H+ ⇌ Mo-molybdopterin + H2O + AMP  (cytosol)
   Genes: hpyb:HPOKI102_01160 or fpl:Ferp_1948 or aai:AARI_04680
Subsystem: molybdenum cofactor biosynthesis

1. Benzoyl-Coa,Nadph:Oxygen Oxidoreductase (2,3-Hydroxylating), EC 1.14.12.21, 1.14.13.208
   Benzoyl-CoA + NADPH + O2 + H+ → 2,3-Dihydro-2,3-dihydroxybenzoyl-CoA + H2O + NADP  (cytosol)
   Genes: ppk:U875_06790
Subsystem: benzoyl-CoA degradation I (aerobic)

1. Lycopene Beta-Cyclase, EC 5.5.1.19
   Lycopene → gamma-Carotene  (cytosol)
   Genes: ava:Ava_4521
Subsystem: Carotenoid biosynthesis

1. D-Arabinose-5-Phosphate Aldose-Ketose-Isomerase, EC 5.3.1.13
   D-Ribulose5-phosphate ⇌ D-Arabinose5-phosphate  (cytosol)
   Genes: hpyb:HPOKI102_07195
Subsystem: superpathway of (Kdo)2-lipid A biosynthesis

1. Propionate--Coa Ligase, EC 6.2.1.1, 6.2.1.17
   ATP + CoA + Propionate → PPi + AMP + H+ + Propionyl-CoA  (cytosol)
   Genes: hpyb:HPOKI102_02315 or lok:Loa_02491
Subsystem: beta-alanine biosynthesis II

1. N-Acetyl-D-galactosaminyl-(N-acetylneuraminyl)-D-galactosyl-D- glucosylceramide N-acetylhexosaminohydrolase, EC 3.2.1.52
   GM2 + H2O ⇌ N-Acetyl-beta-D-galactosamine + GM3  (cytosol)
   Genes: gdj:Gdia_1396
Subsystem: Glycosphingolipid biosynthesis - ganglio series

1. GALU, EC 2.7.7.9
   UTP + Glucose-1-phosphate ⇌ PPi + UDP-glucose  (cytosol)
   Genes: hpyb:HPOKI102_03780
Subsystem: Pentose and glucuronate interconversions

1. L-Aspartate 1-Carboxy-Lyase (Beta-Alanine-Forming), EC 4.1.1.11, 4.1.1.15
   L-Aspartate + H+ → beta-Alanine + CO2  (cytosol)
   Genes: hey:MWE_1561 or hpyb:HPOKI102_00195
2. Pantoate:Beta-Alanine Ligase (Amp-Forming), EC 6.3.2.1
   beta-Alanine + Pantoate + ATP → PAN + PPi + AMP + 2 H+  (cytosol)
   Genes: hpyb:HPOKI102_00030
Subsystem: beta-Alanine metabolism

1. UDP glucuronic epimerase, EC 5.1.3.6
   UDPglucuronate ⇌ UDPgalacturonate  (cytosol)
   Genes: deo:CAY53_10930
2. beta-D-Glucose 1-phosphate 1,6-phosphomutase, EC 5.4.2.6
   beta-D-Glucose 1-phosphate ⇌ beta-D-Glucose 6-phosphate  (cytosol)
   Genes: dds:Ddes_2045
Subsystem: Starch and sucrose metabolism

1. 1-deoxy-1-imino-D-erythrose 4-phosphate synthase, EC 2.2.1.1
   Aminofructose 6-phosphate + ribose-5-phosphate ⇌ Iminoerythrose 4-phosphate + Sedoheptulose7-phosphate  (cytosol)
   Genes: hpyb:HPOKI102_02095
Subsystem: Biosynthesis of ansamycins

1. Transketolase, Putative, EC 2.2.1.1
   D-fructose-6-phosphate + Glyceraldehyde3-phosphate ⇌ D-Erythrose4-phosphate + D-Xylulose5-phosphate  (cytosol)
   Genes: hpyb:HPOKI102_02095
2. Sedoheptulose 1,7-Bisphosphate D-Glyceraldehyde-3-Phosphate-Lyase, EC 4.1.2.-, 4.1.2.13
   Glycerone-phosphate + D-Erythrose4-phosphate ⇌ Sedoheptulose 1,7-bisphosphate  (cytosol)
   Genes: hpp:HPP12_0173
Subsystem: Carbon fixation in photosynthetic organisms

1. Carbonic acid hydro-lyase, EC 4.2.1.1
   H+ + H2CO3 ⇌ H2O + CO2  (cytosol)
   Genes: hpyb:HPOKI102_06265 or hpyb:HPOKI102_00020 or mrm:A7982_13556 or arq:BWQ92_12045
Subsystem: cyanate degradation

1. Hydorogen-peroxide:hydrogen-peroxide oxidoreductase, EC 1.11.1.21, 1.11.1.6
   2 3-Hydroxyanthranilate + 4 O2 → 2 O2- + Cinnavalininate + 2 H2O2 + 2 H+  (cytosol)
   Genes: hpyb:HPOKI102_02620 or hpyb:HPOKI102_02660
2. Indole Acetamide Hydrolase, EC 3.5.1.4
   Indole-3-acetamide + H2O → Indoleacetate + NH3  (cytosol)
   Genes: hpy:HP0294 or vei:Veis_0353
Subsystem: Tryptophan metabolism

1. Sulfatide sulfohydrolase, EC 3.1.6.1, 3.1.6.8
   Sulfatide + H2O ⇌ Cerebroside + Sulfate + H+  (cytosol)
   Genes: vir:X953_15095
Subsystem: Sphingolipid metabolism

1. Estrone 3-sulfate sulfohydrolase, EC 3.1.6.1, 3.1.6.2
   Estrone 3-sulfate + H2O → Estrone + Sulfate + H+  (cytosol)
   Genes: vir:X953_15095
Subsystem: Steroid hormone biosynthesis

1. Succinyl-Coa:Acetoacetate Coa-Transferase, EC 2.8.3.5
   Acetoacetate + Succinyl-CoA ⇌ Succinate + Acetoacetyl-CoA  (cytosol)
   Genes: hpj:jhp_0637 or bfv:C628_06315 or hpyb:HPOKI102_03570
Subsystem: Synthesis and degradation of ketone bodies

1. O3-Acetyl-L-serine acetate-lyase (adding hydrogen sulfide), EC 2.5.1.47
   Selenide + O-Acetyl-L-serine ⇌ Selenocysteine + Acetate  (cytosol)
   Genes: hpyb:HPOKI102_00835
Subsystem: superpathway of seleno-compound metabolism

1. S-Methyl-5'-Thioadenosine Amidohydrolase, EC 3.5.4.31
   H2O + H+ + 5-Methylthioadenosine ⇌ 5'-Deoxy-5'-methylthioinosine + NH3  (cytosol)
   Genes: mig:Metig_0166
Subsystem: S-methyl-5'-thioadenosine degradation III

1. 4-oxalocrotonate tautomerase, EC 5.3.2.-, 5.3.2.6
   2-Hydroxymuconate ⇌ 4-Oxalocrotonate  (cytosol)
   Genes: hhp:HPSH112_04800
Subsystem: Benzoate degradation

1. 2-Hydroxy-5-Methyl-Cis,Cis-Muconate 2-Oxo-5-Methyl-Cis-Muconate Isomerase, EC 5.3.2.-
   2-Hydroxy-5-methyl-cis,cis-muconate ⇌ 2-Oxo-5-methyl-cis-muconate  (cytosol)
   Genes: hhp:HPSH112_04800
Subsystem: Xylene degradation

1. rxn07573, EC 1.1.1.-
   3-Oxostearoyl-CoA + NADPH + H+ ⇌ 3-Hydroxystearoyl-CoA + NADP  (cytosol)
   Genes: hpyb:HPOKI102_04210 or pmx:PERMA_1399
Subsystem: Biosynthesis of unsaturated fatty acids

1. ALAR, EC 5.1.1.1
   L-Alanine ⇌ D-Alanine  (cytosol)
   Genes: hpyb:HPOKI102_04910
2. ALAALAr, EC 6.3.2.4
   2 D-Alanine + ATP → ADP + Phosphate + H+ + Ala-Ala  (cytosol)
   Genes: hpyb:HPOKI102_03365
Subsystem: D-Alanine metabolism

1. Cmp-3-Deoxy-D-Manno-Oct-2-Ulosonate:(Kdo)2-Lipid Iva 3-Deoxy-D-Manno-Oct-2-Ulosonate Transferase [(2->8) Glycosidic Bond-Forming], EC 2.4.99.14
   CMP-KDO + kdo2-lipid iva ⇌ Kdo3-lipid IVA + CMP + H+  (cytosol)
   Genes: aace:A0U92_05830 or hpyb:HPOKI102_05010 or hor:Hore_18890 or hhl:Halha_2401
Subsystem: Kdo transfer to lipid IVA III (Chlamydia)

1. Trichloroethanol:NAD+ oxidoreductase, EC 1.1.1.1
   Chloral hydrate + NADH + H+ ⇌ Trichloroethanol + H2O + NAD  (cytosol)
   Genes: hya:HY04AAS1_1631 or nic:DSQ20_07550 or ams:AMIS_46280
Subsystem: Metabolism of xenobiotics by cytochrome P450

1. cis-3-Chloro-2-propene-1-ol:NAD+ oxidoreductase, EC 1.1.1.1
   cis-3-Chloro-2-propene-1-ol + NAD ⇌ cis-3-Chloroallyl aldehyde + NADH + H+  (cytosol)
   Genes: hya:HY04AAS1_1631 or nic:DSQ20_07550 or ams:AMIS_46280
Subsystem: Chloroalkane and chloroalkene degradation

1. Alcohol:Nad+ Oxidoreductase, EC 1.1.1.1
   (2-Naphthyl)methanol + NAD ⇌ 2-Naphthaldehyde + NADH + H+  (cytosol)
   Genes: hya:HY04AAS1_1631 or nic:DSQ20_07550 or ams:AMIS_46280
2. 1-Hydroxymethylnaphthalene:Nad+ Oxidoreductase, EC 1.1.1.1
   1-Naphthalenemethanol + NAD ⇌ 1-Naphthaldehyde + NADH + H+  (cytosol)
   Genes: hya:HY04AAS1_1631 or nic:DSQ20_07550 or ams:AMIS_46280
Subsystem: Naphthalene degradation

1. primary_alcohol:NAD+ oxidoreductase, EC 1.1.1.1, 1.1.1.71
   1-Alcohol + NAD ⇌ RCHO + NADH + H+  (cytosol)
   Genes: hya:HY04AAS1_1631 or nic:DSQ20_07550 or ams:AMIS_46280
2. Acetyl-Coa C-Acyltransferase, Putative / 3-Ketoacyl-Coa Thiolase, Putative, EC 2.3.1.9
   2 Acetyl-CoA ⇌ CoA + Acetoacetyl-CoA  (cytosol)
   Genes: hpyb:HPOKI102_03580
Subsystem: Fatty Acid Degradation

1. 3,4-Dihydroxyphenylglycolaldehyde Reductase, EC 1.1.1.1
   3,4-Dihydroxymandelaldehyde + NADH + H+ ⇌ 3,4-Dihydroxyphenylethyleneglycol + NAD  (cytosol)
   Genes: hya:HY04AAS1_1631 or nic:DSQ20_07550 or ams:AMIS_46280
Subsystem: Tyrosine metabolism

1. Retinol Dehydrogenase, EC 1.1.1.1, 1.1.1.105
   Retinol + NAD ⇌ Retinal + NADH + H+  (cytosol)
   Genes: hya:HY04AAS1_1631 or nic:DSQ20_07550 or ams:AMIS_46280
Subsystem: Retinol metabolism

1. (5-Glutamyl)-peptide:amino-acid 5-glutamyltransferase, EC 2.3.2.2
   L-3-Cyanoalanine + L-Glutamate ⇌ gamma-Glutamyl-beta-cyanoalanine + H2O  (cytosol)
   Genes: hpyb:HPOKI102_05895
2. Formamidase, EC 3.5.1.49
   Formamide + H2O → NH3 + Formate  (cytosol)
   Genes: hpyb:HPOKI102_06565
Subsystem: Cyanoamino acid metabolism

1. D-Chiro-Inositol:Nad+ Oxidoreductase, EC 1.1.1.18, 1.1.1.369
   (+)-chiro-inositol + NAD ⇌ (2R,3R,4S,5S,6R)-2,3,4,5,6-pentahydroxycyclohexanone + NADH + H+  (cytosol)
   Genes: brz:CFK38_02575
Subsystem: Inositol phosphate metabolism

1. myo-Inositol:NAD+ 2-oxidoreductase, EC 1.1.1.18
   L-Inositol + NAD ⇌ 2-Inosose + NADH + H+  (cytosol)
   Genes: brz:CFK38_02575
2. Hexokinase, EC 2.7.1.1, 2.7.1.2
   D-Glucose + ATP ⇌ ADP + H+ + D-glucose-6-phosphate  (cytosol)
   Genes: hpyb:HPOKI102_05790
Subsystem: Streptomycin biosynthesis

1. Acrylamidase, EC 3.5.1.4
   Acrylamide + H2O → Acrylate + NH3  (cytosol)
   Genes: hpy:HP0294 or vei:Veis_0353
Subsystem: Styrene degradation

1. Perillyl-alcohol:NAD+ oxidoreductase, EC 1.1.1.144
   Perillyl alcohol + NAD ⇌ Perillaldehyde + NADH + H+  (cytosol)
   Genes: ag:AAC25032
Subsystem: Limonene and pinene degradation

1. 4-Trimethylammoniobutanoate,2-oxoglutarate:oxygen oxidoreductase (3-hydroxylating), EC 1.14.11.1
   gamma-butyrobetaine + O2 + 2-Oxoglutarate → D-Carnitine + CO2 + Succinate  (cytosol)
   Genes: hpo:HMPREF4655_21349
Subsystem: Lysine degradation

1. Udp-N-Acetyl-D-Glucosamine:Undecaprenyl-Phosphate N-Acetyl-D-Glucosamine Phosphotransferase, EC 2.7.8.33
   UDP-N-acetylglucosamine + Undecaprenylphosphate ⇌ Undecaprenyl diphospho N-acetyl-glucosamine + UMP  (cytosol)
   Genes: hpya:HPAKL117_07770
Subsystem: enterobacterial common antigen biosynthesis

1. phenylacrylic acid decarboxylase, EC 4.1.1.-
   4-Coumarate + H+ → 4-Vinylphenol + CO2  (cytosol)
   Genes: heq:HPF32_1363
2. rxn02415, EC 4.1.1.-
   Caffeate + H+ → 3,4-Dihydroxystyrene + CO2  (cytosol)
   Genes: heq:HPF32_1363
Subsystem: Phenylpropanoid biosynthesis

1. Acetyl-Coa C-Acyltransferase, Putative / 3-Ketoacyl-Coa Thiolase, Putative, EC 2.3.1.16, 2.3.1.9
   Butyryl-CoA + Acetyl-CoA ⇌ 3-Oxohexanoyl-CoA + CoA  (cytosol)
   Genes: hpyb:HPOKI102_03580
Subsystem: Fatty acid elongation

1. 4-amino-5-aminomethyl-2-methylpyrimidine aminohydrolase, EC 3.5.99.2
   NH3 + Toxopyrimidine → (4-amino-2-methylpyrimidin-5-yl)methanaminium + H2O + H+  (cytosol)
   Genes: hpyb:HPOKI102_06815
Subsystem: base-degraded thiamine salvage

1. rxn46348_c, EC 1.3.1.101
   8 NAD(P)+ + (2S)-2,3-bis{[(3R,7R,11R)-3,7,11,15-tetramethylhexadecyl]oxy}propyl phosphate ⇌ 2,3-Bis-O-(geranylgeranyl)glycerol 1-phosphate + 8 NADH-P-OR-NOP + 8 H+  (cytosol)
2. rxn45744_c
   16 Oxidized-ferredoxins + (2S)-2,3-bis{[(3R,7R,11R)-3,7,11,15-tetramethylhexadecyl]oxy}propyl phosphate ⇌ 16 H+ + 2,3-Bis-O-(geranylgeranyl)glycerol 1-phosphate + 16 Reduced-ferredoxins  (cytosol)
Subsystem: archaetidylserine and archaetidylethanolamine biosynthesis

1. NITROGENASE-RXN, EC 1.18.6.1
   8 Reduced-ferredoxins + 16 H2O + 16 ATP + N2 ⇌ 8 Oxidized-ferredoxins + 16 ADP + 16 Phosphate + 2 NH3 + 6 H+ + H2  (cytosol)
Subsystem: nitrogen fixation I (ferredoxin)

1. L-Aspartate-4-Semialdehyde Hydro-Lyase (Adding Pyruvate And Cyclizing), EC 4.2.1.52
   Pyruvate + L-Aspartate4-semialdehyde → Dihydrodipicolinate + 2 H2O + H+  (cytosol)
Subsystem: L-lysine biosynthesis I

1. rxn45616_c, EC 1.2.7.10
   Oxalate + 2 Oxidized-ferredoxins ⇌ 2 CO2 + 2 Reduced-ferredoxins  (cytosol)
Subsystem: oxalate degradation I

1. Trans-Rxn0-239.Cp
   Nitrite [extracellular] + Nitrate [extracellular] ⇌ Nitrite [cytosol] + Nitrate [cytosol]
Subsystem: nitrate reduction I (denitrification)

1. rxn41427_c, EC 2.8.1.m
   3 H+ + H2S + L-Aspartate4-semialdehyde + 2 Reduced-ferredoxins ⇌ H2O + Homocysteine + 2 Oxidized-ferredoxins  (cytosol)
Subsystem: L-methionine biosynthesis IV (archaea)

1. Reduced Flavodoxin:Dinitrogen Oxidoreductase (Atp-Hydrolysing), EC 1.19.6.1
   H2O + ATP + 7 H+ + N2 + 6 Reduced-flavodoxins ⇌ ADP + Phosphate + 2 NH3 + 6 Oxidized-flavodoxins  (cytosol)
Subsystem: nitrogen fixation II (flavodoxin)

1. RXN-9458.ce
   2 Fe2+ [extracellular] ⇌ 2 Fe2+ [cytosol]
Subsystem: iron reduction and absorption

1. R09996
   2 NO ⇌ O2 + N2  (cytosol)
Subsystem: nitrite-dependent anaerobic methane oxidation